One subsystem of FNEB7-bin-1_model_KBase_model (celawson87/reverseEcology), a genome-scale metabolic model of an organism or community that the file does not name: 10 reactions and 11 genes.
The model file names no subsystems; reactions are grouped by the subsystem or pathway that their identifiers have in BiGG, VMH, KEGG or MetaCyc, so a group may be only a fragment of its pathway.

- Acetyl-CoA + L-Serine -> CoA + O-Acetyl-L-serine in the cytosol_0. acetyl CoA L serine O acetyltransferase (EC 2.3.1.30), encoded by FNEB7-bin-1.genome.CDS.2681.
- H2S + O-Acetyl-L-serine -> Acetate + L-Cysteine in the cytosol_0. O3 acetyl L serine hydrogen sulfide 2 amino 2 carboxyethyltransferase (EC 2.5.1.47, 2.5.1.65), encoded by FNEB7-bin-1.genome.CDS.2682.
- H2S + O-Succinyl-L-homoserine -> Succinate + Homocysteine in the cytosol_0. O4 succinyl L homoserine hydrogen sulfide S 3 amino 3 carboxypropyltransferase (EC 2.5.1.-, 2.5.1.48), encoded by FNEB7-bin-1.genome.CDS.2791 or FNEB7-bin-1.genome.CDS.2879 or FNEB7-bin-1.genome.CDS.2664.
- Homocysteine + 5-Methyltetrahydrofolate <-> L-Methionine + Tetrahydrofolate in the cytosol_0. 5-Methyltetrahydrofolate:L-homocysteine S-methyltransferase (EC 2.1.1.13), encoded by FNEB7-bin-1.genome.CDS.1944.
- H2O + ATP + L-Methionine -> Phosphate + PPi + S-Adenosyl-L-methionine + H+ in the cytosol_0. ATP L methionine S adenosyltransferase (EC 2.5.1.6), encoded by FNEB7-bin-1.genome.CDS.1923.
- H2O + L-Methionine + trdox <-> L-Methionine S-oxide + trdrd in the cytosol_0. L-methionine:oxidized-thioredoxin S-oxidoreductase (EC 1.8.4.13, 1.8.4.14), encoded by FNEB7-bin-1.genome.CDS.2794.
- H2S2O3 + O-Acetyl-L-homoserine + trdrd -> Acetate + H+ + Sulfite + Homocysteine + trdox in the cytosol_0. O acetyl L homoserine acetate lyase L homocysteine forming, encoded by FNEB7-bin-1.genome.CDS.2791 or FNEB7-bin-1.genome.CDS.2879 or FNEB7-bin-1.genome.CDS.2664.
- H2O + S-Adenosyl-homocysteine <-> Homocysteine + Adenosine in the cytosol_0. S-Adenosyl-L-homocysteine hydrolase (EC 3.3.1.1), encoded by ((FNEB7-bin-1.genome.CDS.2269)) or ((FNEB7-bin-1.genome.CDS.1764)).
- Acetyl-CoA + L-Homoserine -> CoA + O-Acetyl-L-homoserine in the cytosol_0. Acetyl-CoA:L-homoserine O-acetyltransferase (EC 2.3.1.31), encoded by FNEB7-bin-1.genome.CDS.2878.
- H2S + O-Acetyl-L-homoserine -> Acetate + Homocysteine in the cytosol_0. O acetyl L homoserine hydrogen sulfide S 3 amino 3 carboxypropyltransferase (EC 2.5.1.49, 4.2.99.10), encoded by FNEB7-bin-1.genome.CDS.2791 or FNEB7-bin-1.genome.CDS.2879 or FNEB7-bin-1.genome.CDS.2664.

Subsystem: Cysteine and methionine metabolism